Cardiolipin Biosynthesis CL(i-13:0/i-15:0/i-22:0/i-15:0) (SMP0058160, PW059085)

Organism: Homo sapiens
Category: Metabolite Pathway / Disease

Description
Cardiolipin (CL) is an important component of the inner mitochondrial membrane where it constitutes about 20% of the total lipid composition. It is essential for the optimal function of numerous enzymes that are involved in mitochondrial energy metabolism. (Wikipedia) Cardiolipin biosynthesis occurs mainly in the mitochondria, but there also exists an alternative synthesis route for CDP-diacylglycerol that takes place in the endoplasmic reticulum. This second route may supplement this pathway. All membrane-localized enzymes are coloured dark green in the image. First, dihydroxyacetone phosphate (or glycerone phosphate) from glycolysis is used by the cytosolic enzyme glycerol-3-phosphate dehydrogenase [NAD(+)] to synthesize sn-glycerol 3-phosphate. Second, the mitochondrial outer membrane enzyme glycerol-3-phosphate acyltransferase esterifies an acyl-group to the sn-1 position of sn-glycerol 3-phosphate to form 1-acyl-sn-glycerol 3-phosphate (lysophosphatidic acid or LPA). Third, the enzyme 1-acyl-sn-glycerol-3-phosphate acyltransferase converts LPA into phosphatidic acid (PA or 1,2-diacyl-sn-glycerol 3-phosphate) by esterifying an acyl-group to the sn-2 position of the glycerol backbone. PA is then transferred to the inner mitochondrial membrane to continue cardiolipin synthesis. Fourth, magnesium-dependent phosphatidate cytidylyltransferase catalyzes the conversion of PA into CDP-diacylglycerol. Fifth, CDP-diacylglycerol--glycerol-3-phosphate 3-phosphatidyltransferase synthesizes phosphatidylglycerophosphate (PGP). Sixth, phosphatidylglycerophosphatase and protein-tyrosine phosphatase dephosphorylates PGP to form phosphatidylglycerol (PG). Last, cardiolipin synthase catalyzes the synthesis of cardiolipin by transferring a phosphatidyl group from a second CDP-diacylglycerol to PG. It requires a divalent metal cation cofactor. Newly synthesized cardiolipins undergo remodeling, a process carried out by the enzyme tafazzin. A mutated tafazzin gene disrupts this post-synthetic remodeling and causes Barth syndrome (BTHS), an X-linked human disease (PMID: 16973164). BTHS patients seem to lack acyl specificity and consequently, many potential cardiolipin species can exist (PMID: 16226238).

Reactions and transport
1. NADH + Dihydroxyacetone phosphate + Hydrogen Ion => NAD + Glycerol 3-phosphate; catalysed by Glycerol-3-phosphate dehydrogenase [NAD(+)], cytoplasmic (GPD1)
2. Isotridecanoyl-CoA + Glycerol 3-phosphate => Coenzyme A + LPA(i-13:0/0:0); catalysed by Glycerol-3-phosphate acyltransferase 1, mitochondrial (GPAM)
3. LPA(i-13:0/0:0) + Isopentadecanoyl-CoA => Coenzyme A + PA(i-13:0/i-15:0); catalysed by 1-acyl-sn-glycerol-3-phosphate acyltransferase epsilon (AGPAT5)
4. PA(i-13:0/i-15:0) + Cytidine triphosphate => CDP-DG(i-13:0/i-15:0) + Pyrophosphate; catalysed by Phosphatidate cytidylyltransferase 2 (CDS2); EC 2.7.7.41
5. CDP-DG(i-13:0/i-15:0) + Glycerol 3-phosphate => Cytidine monophosphate + PGP(i-13:0/i-15:0); catalysed by CDP-diacylglycerol--glycerol-3-phosphate 3-phosphatidyltransferase, mitochondrial (PGS1); EC 2.7.8.5
6. Water + PGP(i-13:0/i-15:0) => PG(i-13:0/i-15:0) + Phosphate; catalysed by Phosphatidylglycerophosphatase and protein-tyrosine phosphatase 1 (PTPMT1)
7. PG(i-13:0/i-15:0) + CDP-DG(i-22:0/i-15:0) => Cytidine monophosphate + CL(i-13:0/i-15:0/i-22:0/i-15:0); catalysed by Cardiolipin synthase (CRLS1)

Linked pathways
Glycolysis via Dihydroxyacetone phosphate

Proteins
Phosphatidate cytidylyltransferase 2 (CDS2, O95674); Cardiolipin synthase (CRLS1, Q9UJA2); CDP-diacylglycerol--glycerol-3-phosphate 3-phosphatidyltransferase, mitochondrial (PGS1, Q32NB8); Glycerol-3-phosphate acyltransferase 1, mitochondrial (GPAM, Q9HCL2); Glycerol-3-phosphate dehydrogenase [NAD(+)], cytoplasmic (GPD1, P21695); Phosphatidylglycerophosphatase and protein-tyrosine phosphatase 1 (PTPMT1, Q8WUK0); 1-acyl-sn-glycerol-3-phosphate acyltransferase epsilon (AGPAT5, Q9NUQ2)

Metabolites
CDP-DG(i-13:0/i-15:0); CDP-DG(i-22:0/i-15:0); CL(i-13:0/i-15:0/i-22:0/i-15:0); Coenzyme A; Cytidine monophosphate; Cytidine triphosphate; Dihydroxyacetone phosphate; Glycerol 3-phosphate; Hydrogen Ion; Isopentadecanoyl-CoA; Isotridecanoyl-CoA; LPA(i-13:0/0:0); NAD; NADH; PA(i-13:0/i-15:0); PG(i-13:0/i-15:0); PGP(i-13:0/i-15:0); Phosphate; Pyrophosphate; Water

References
PMID 16678169, PMID 21173190, PMID 22409430, PMID 18238778, PMID 16460752, PMID 24549054, PMID 7772607, PMID 14702039, PMID 17974005